Valine, leucine and isoleucine degradation in an organism or community that the file does not name
Subsystem of Methylocystis_sp (SergioBordel/ModelsMethanotrophs), a genome-scale metabolic model of an organism or community that the file does not name. It holds 23 reactions and 20 genes.
The model file names no subsystems; reactions are grouped by the subsystem or pathway that their identifiers have in BiGG, VMH, KEGG or MetaCyc, so a group may be only a fragment of its pathway.

1. Propanoyl-CoA:carbon-dioxide ligase (ADP-forming), EC 6.4.1.3
   ATP + Propionyl-CoA + H2CO3 -> ADP + Phosphate + H+ + D-methylmalonyl-CoA  (cytosol_0)
   Genes: 6666666.293523.peg.1223

2. (2S,3S)-3-hydroxy-2-methylbutanoyl-CoA:NAD+ oxidoreductase, EC 1.1.1.178, 1.1.1.35
   NAD + 2-methyl-3-hydroxy-butyryl-CoA <-> NADH + H+ + 2-Methylacetoacetyl-CoA  (cytosol_0)
   Genes: (6666666.293523.peg.3980 and (6666666.293523.peg.3810 or 6666666.293523.peg.3980)) or (6666666.293523.peg.3980 or 6666666.293523.peg.3810)

3. acetyl CoA propanoyl CoA 2 C acetyltransferase, EC 2.3.1.16, 2.3.1.9
   Acetyl-CoA + Propionyl-CoA <-> CoA + 2-Methylacetoacetyl-CoA  (cytosol_0)
   Genes: 6666666.293523.peg.1464 or 6666666.293523.peg.3982

4. 2 methylpropanoyl CoA enzyme N6 dihydrolipoyllysine S 2 methylpropanoyltransferase, EC 2.3.1.168
   Dihydrolipoamide + Isobutyryl-CoA <-> CoA + S-(2-Methylpropionyl)-dihydrolipoamide  (cytosol_0)
   Genes: 6666666.293523.peg.1460

5. rxn07431, EC 1.2.4.4
   Lipoamide + 2-Methyl-1-hydroxypropyl-TPP <-> TPP + S-(2-Methylpropionyl)-dihydrolipoamide  (cytosol_0)
   Genes: 6666666.293523.peg.1461 and 6666666.293523.peg.1462

6. rxn07434, EC 1.2.4.4
   TPP + H+ + 3MOP -> CO2 + 2-Methyl-1-hydroxybutyl-TPP  (cytosol_0)
   Genes: 6666666.293523.peg.1461 and 6666666.293523.peg.1462

7. rxn07435, EC 1.2.4.4
   Lipoamide + 2-Methyl-1-hydroxybutyl-TPP <-> TPP + S-(2-Methylbutanoyl)-dihydrolipoamide-E  (cytosol_0)
   Genes: 6666666.293523.peg.1461 and 6666666.293523.peg.1462

8. rxn07433, EC 1.2.4.4
   Lipoamide + 3-Methyl-1-hydroxybutyl-TPP <-> TPP + S-(3-Methylbutanoyl)-dihydrolipoamide-E  (cytosol_0)
   Genes: 6666666.293523.peg.1461 and 6666666.293523.peg.1462

9. rxn07430, EC 1.2.4.4
   TPP + H+ + 3-Methyl-2-oxobutanoate -> CO2 + 2-Methyl-1-hydroxypropyl-TPP  (cytosol_0)
   Genes: 6666666.293523.peg.1462 and 6666666.293523.peg.1461

10. rxn07432, EC 1.2.4.4
   TPP + H+ + 4MOP -> CO2 + 3-Methyl-1-hydroxybutyl-TPP  (cytosol_0)
   Genes: 6666666.293523.peg.1462 and 6666666.293523.peg.1461

11. 3 methylbutanoyl CoA enzyme N6 dihydrolipoyllysine S 3 methylbutanoyltransferase, EC 2.3.1.168
   Dihydrolipoamide + Isovaleryl-CoA <-> CoA + S-(3-Methylbutanoyl)-dihydrolipoamide-E  (cytosol_0)
   Genes: 6666666.293523.peg.1460

12. S 2 methylbutanoyl CoA enzyme N6 dihydrolipoyllysine S 2 methylbutanoyltransferase, EC 2.3.1.168
   Dihydrolipoamide + 2-Methylbutyryl-CoA <-> CoA + S-(2-Methylbutanoyl)-dihydrolipoamide-E  (cytosol_0)
   Genes: 6666666.293523.peg.1460

13. S 3 Hydroxy 3 methylglutaryl CoA hydro lyase trans 3 methylglutaconyl CoA forming, EC 4.2.1.18
   HMG-CoA <-> H2O + 3-Methylglutaconyl-CoA  (cytosol_0)
   Genes: 6666666.293523.peg.1469 or 6666666.293523.peg.1469

14. L-Isoleucine:2-oxoglutarate aminotransferase, EC 2.6.1.42
   2-Oxoglutarate + L-Isoleucine <-> L-Glutamate + 3MOP  (cytosol_0)
   Genes: 6666666.293523.peg.591

15. L-Valine:2-oxoglutarate aminotransferase, EC 2.6.1.42, 2.6.1.6
   2-Oxoglutarate + L-Valine <-> L-Glutamate + 3-Methyl-2-oxobutanoate  (cytosol_0)
   Genes: 6666666.293523.peg.591

16. L-Leucine:2-oxoglutarate aminotransferase, EC 2.6.1.42, 2.6.1.6, 2.6.1.67
   2-Oxoglutarate + L-Leucine <-> L-Glutamate + 4MOP  (cytosol_0)
   Genes: 6666666.293523.peg.591

17. (S)-3-Hydroxyisobutyryl-CoA hydro-lyase, EC 4.2.1.17
   H2O + Methacrylyl-CoA <-> (S)-3-Hydroxyisobutyryl-CoA  (cytosol_0)
   Genes: 6666666.293523.peg.1801 or 6666666.293523.peg.3810 or 6666666.293523.peg.4304 or 6666666.293523.peg.3698 or 6666666.293523.peg.1235

18. (S)-3-Hydroxyisobutyryl-CoA hydrolase, EC 3.1.2.4
   H2O + (S)-3-Hydroxyisobutyryl-CoA -> CoA + H+ + 3-Hydroxyisobutyrate  (cytosol_0)
   Genes: 6666666.293523.peg.1465 or 6666666.293523.peg.1465

19. (2S,3S)-3-Hydroxy-2-methylbutanoyl-CoA hydro-liase, EC 4.2.1.17
   2-methyl-3-hydroxy-butyryl-CoA <-> H2O + Tiglyl-CoA  (cytosol_0)
   Genes: (6666666.293523.peg.1235 or 6666666.293523.peg.4304 or 6666666.293523.peg.3698 or 6666666.293523.peg.1801 or 6666666.293523.peg.3810) or 6666666.293523.peg.3980

20. Methylmalonyl CoA epimerase, EC 5.1.99.1
   L-methylmalonyl-CoA -> D-methylmalonyl-CoA  (cytosol_0)
   Genes: 6666666.293523.peg.1695

21. 3-Methylbutanoyl-CoA:(acceptor) 2,3-oxidoreductase, EC 1.3.8.4, 1.3.99.10, 1.3.99.3
   FADH2 + Dimethylacryloyl-CoA -> FAD + H+ + Isovaleryl-CoA  (cytosol_0)
   Genes: 6666666.293523.peg.1471

22. Methylmalonyl CoA CoA carbonylmutase, EC 5.4.99.2
   L-methylmalonyl-CoA -> Succinyl-CoA  (cytosol_0)
   Genes: 6666666.293523.peg.1198 or 6666666.293523.peg.3967

23. 3-Methylcrotonoyl-CoA:carbon-dioxide ligase (ADP-forming), EC 6.4.1.4
   ATP + H2CO3 + Dimethylacryloyl-CoA -> ADP + Phosphate + H+ + 3-Methylglutaconyl-CoA  (cytosol_0)
   Genes: 6666666.293523.peg.1468